Curcumin Degradation (SMP0462256)

Organism: Methylobacterium radiotolerans JCM 2831
Category: Metabolite Pathway / Metabolic
Propagated by homology from SMP0001910

Description:
Curcumin is metabolized by being reduced through a NADPH dependent curcumin reductase resulting in a dihydrocurcumin. This compound is then reduced again through a NADPH-dependent dihydrocurcumin reductase resulting in a tetrahydrocurcumin. It is not know yet how this compound enters E.coli